Terpenoid backbone biosynthesis in Streptococcus pneumoniae GA07228
Subsystem of AGORA2 Streptococcus pneumoniae GA07228, a genome-scale metabolic model of Streptococcus pneumoniae GA07228, version 2.01. It holds 9 reactions and 1 gene.

- Glyceraldehyde 3-phosphate + H+ + Pyruvate => CO2 + 1-deoxy-D-xylulose 5-phosphate in the cytosol. 1-deoxy-D-xylulose 5-phosphate synthase (EC 4.1.3.37), no gene assigned. MetaNetX MNXR55306.
- 1-deoxy-D-xylulose 5-phosphate + H+ + NADPH => 2-C-methyl-D-erythritol 4-phosphate + NADP+ in the cytosol. 1-deoxy-D-xylulose reductoisomerase (EC 1.1.1.267), no gene assigned.
- 2-C-methyl-D-erythritol 4-phosphate + CTP + H+ => 4-(cytidine 5-diphospho)-2-C-methyl-D-erythritol + Diphosphate in the cytosol. 2-C-methyl-D-erythritol 4-phosphate cytidylyltransferase (EC 2.7.7.60), encoded by SPAR13_RS08905. MetaNetX MNXR69431.
- 4-(cytidine 5-diphospho)-2-C-methyl-D-erythritol + ATP => 2-phospho-4-(cytidine 5-diphospho)-2-C-methyl-D-erythritol + ADP + H+ in the cytosol. 4-(cytidine 5-diphospho)-2-C-methyl-D-erythritol kinase (EC 2.7.1.148), no gene assigned. MetaNetX MNXR1102.
- 2-phospho-4-(cytidine 5-diphospho)-2-C-methyl-D-erythritol => 2-C-methyl-D-erythritol 2,4-cyclodiphosphate + CMP in the cytosol. 2-C-methyl-D-erythritol 2,4-cyclodiphosphate synthase (EC 4.6.1.12), no gene assigned. MetaNetX MNXR3474.
- 2-C-methyl-D-erythritol 2,4-cyclodiphosphate + NADH => 1-hydroxy-2-methyl-2-(E)-butenyl 4-diphosphate + H2O + NAD+ in the cytosol. 2C-methyl-D-erythritol 2,4 cyclodiphosphate dehydratase (EC 1.17.7.1), no gene assigned. MetaNetX MNXR55700.
- 1-hydroxy-2-methyl-2-(E)-butenyl 4-diphosphate + H+ + NADH => Dimethylallyl diphosphate + H2O + NAD+ in the cytosol. 1-hydroxy-2-methyl-2-(E)-butenyl 4-diphosphate reductase (dmpp) (EC 1.17.1.2), no gene assigned. MetaNetX MNXR68731.
- Farnesyl diphosphate + 4 Isopentenyl diphosphate => all-trans-Heptaprenyl diphosphate + 4 Diphosphate in the cytosol. prenyl transferase (EC 2.5.1.30), no gene assigned.
- all-trans-Heptaprenyl diphosphate + Isopentenyl diphosphate => all-trans-Octaprenyl diphosphate + Diphosphate in the cytosol. all-trans-Heptaprenyltransferase (EC 2.5.1.90), no gene assigned. MetaNetX MNXR74518.